# Methane metabolism - Citrobacter sp. FDAARGOS_156
KEGG pathway cif00680
Organism: Citrobacter sp. FDAARGOS_156 (Prokaryotes > Bacteria > Enterobacteria > Citrobacter)
Genes are placed on KEGG's reference pathway by orthology. The organism may not use every step.
Class: Metabolism > Energy metabolism

Serine biosynthesis, glycerate-3P => serine (module M00020, complete in this genome)
1) 3-Phospho-D-glycerate => 3-Phosphonooxypyruvate. 3-Phospho-D-glycerate + NAD+ <=> 3-Phosphonooxypyruvate + NADH + H+ (R01513, EC 1.1.1.95). Catalysed by D-3-phosphoglycerate dehydrogenase / 2-oxoglutarate reductase: AL515_12020, AL515_19105.
2) 3-Phosphonooxypyruvate => O-Phospho-L-serine. O-Phospho-L-serine + 2-Oxoglutarate <=> 3-Phosphonooxypyruvate + L-Glutamate (R04173, EC 2.6.1.52). Catalysed by phosphoserine aminotransferase: AL515_09035.
3) O-Phospho-L-serine => L-Serine. O-Phospho-L-serine + H2O <=> L-Serine + Orthophosphate (R00582, EC 3.1.3.3). Catalysed by phosphoserine phosphatase: serB (AL515_04745).

Formaldehyde assimilation, xylulose monophosphate pathway (module M00344, partly present)
1) Formaldehyde => Glycerone. Reaction R01440. No gene is listed for this step.
2) Glycerone => Glycerone phosphate. Reaction R01011. No gene is listed for this step.
3) Glycerone phosphate <=> D-Fructose 1,6-bisphosphate. D-Fructose 1,6-bisphosphate <=> Glycerone phosphate + D-Glyceraldehyde 3-phosphate (R01068, EC 4.1.2.13). Catalysed by fructose-bisphosphate aldolase, class II: AL515_00920, AL515_00925, AL515_03150, AL515_19185; fructose-bisphosphate aldolase, class I: AL515_14980.
4) D-Fructose 1,6-bisphosphate => D-Fructose 6-phosphate. D-Fructose 1,6-bisphosphate + H2O <=> D-Fructose 6-phosphate + Orthophosphate (R00762, EC 3.1.3.11). Catalysed by fructose-1,6-bisphosphatase II: glpX (AL515_02270); fructose-1,6-bisphosphatase I: AL515_04020.

Further reactions
- Glycine => L-Serine. 5,10-Methylenetetrahydrofolate + Glycine + H2O <=> Tetrahydrofolate + L-Serine (R00945, EC 2.1.2.1). Catalysed by glycine hydroxymethyltransferase: AL515_17235.
- 2-Phospho-D-glycerate <=> Phosphoenolpyruvate. 2-Phospho-D-glycerate <=> Phosphoenolpyruvate + H2O (R00658, EC 4.2.1.11). Catalysed by enolase 1/2/3: AL515_18485.
- Phosphoenolpyruvate => Oxaloacetate. Orthophosphate + Oxaloacetate <=> H2O + Phosphoenolpyruvate + CO2 (R00345, EC 4.1.1.31). Catalysed by phosphoenolpyruvate carboxylase: AL515_02410.
- Oxaloacetate => (S)-Malate. (S)-Malate + NAD+ <=> Oxaloacetate + NADH + H+ (R00342, EC 1.1.1.37). Catalysed by malate dehydrogenase: AL515_20985.
- Acetate <=> Acetyl phosphate. ATP + Acetate <=> ADP + Acetyl phosphate (R00315, EC 2.7.2.1). Catalysed by acetate kinase: AL515_15925.
- Acetyl phosphate <=> Acetyl-CoA. Acetyl-CoA + Orthophosphate <=> CoA + Acetyl phosphate (R00230, EC 2.3.1.8). Catalysed by phosphate acetyltransferase: AL515_15930.
- Acetate <=> Acetyl-CoA. ATP + Acetate + CoA <=> AMP + Diphosphate + Acetyl-CoA (R00235, EC 6.2.1.1). Catalysed by acetyl-CoA synthetase: acs (AL515_03080).
- (2R)-3-Sulfolactate => 3-Sulfopyruvate. (2R)-3-Sulfolactate + NAD+ <=> 3-Sulfopyruvate + NADH + H+ (R07136, EC 1.1.1.37). Catalysed by malate dehydrogenase: AL515_20985.
- D-Fructose 6-phosphate => D-Fructose 1,6-bisphosphate. ATP + D-Fructose 6-phosphate <=> ADP + D-Fructose 1,6-bisphosphate (R00756, EC 2.7.1.11). Catalysed by 6-phosphofructokinase 1: pfkA (AL515_02225); 6-phosphofructokinase 2: AL515_10835.
- L-Serine => 5,10-Methylenetetrahydromethanopterin. L-Serine + 5,6,7,8-Tetrahydromethanopterin <=> 5,10-Methylenetetrahydromethanopterin + Glycine + H2O (R09099, EC 2.1.2.1). Catalysed by glycine hydroxymethyltransferase: AL515_17235.
- 2-Phospho-D-glycerate <=> 3-Phospho-D-glycerate (R01518, EC 5.4.2.11, 5.4.2.12). Catalysed by 2,3-bisphosphoglycerate-dependent phosphoglycerate mutase: AL515_08385; 2,3-bisphosphoglycerate-independent phosphoglycerate mutase: AL515_00600; 2,3-bisphosphoglycerate-dependent phosphoglycerate mutase: AL515_04780.
- Formate => CO2. Formate + NAD+ <=> H+ + CO2 + NADH (R00519, EC 1.17.1.9). Catalysed by formate dehydrogenase major subunit: fdnG (AL515_02110); formate dehydrogenase iron-sulfur subunit: fdxH (AL515_02105); formate dehydrogenase subunit gamma: AL515_02100.
- CO2 => Formate. CO2 + Hydrogen <=> Formate (R12754, EC 1.17.98.5). Catalysed by formate dehydrogenase (hydrogenase) / hydrogen-dependent carbon dioxide reductase: AL515_03130, AL515_10475.
- Pyruvate => Phosphoenolpyruvate. ATP + Pyruvate + H2O <=> AMP + Phosphoenolpyruvate + Orthophosphate (R00199, EC 2.7.9.2). Catalysed by pyruvate, water dikinase: AL515_10950.
- S-(Hydroxymethyl)glutathione => S-Formylglutathione. S-(Hydroxymethyl)glutathione + NAD+ <=> S-Formylglutathione + NADH + H+ (R06983, EC 1.1.1.284). Catalysed by S-(hydroxymethyl)glutathione dehydrogenase / alcohol dehydrogenase: AL515_12640.
- S-Formylglutathione => Formate. S-Formylglutathione + H2O <=> Formate + Glutathione (R00527, EC 3.1.2.12). Catalysed by S-formylglutathione hydrolase: fghA (AL515_15240).
- Trimethylamine N-oxide => Trimethylamine. Trimethylamine + 2 Ferricytochrome c + H2O <=> Trimethylamine N-oxide + 2 Ferrocytochrome c + 2 H+ (R02560, EC 1.7.2.3). Catalysed by trimethylamine-N-oxide reductase (cytochrome c): AL515_15345.

Other genes on the map
- AL515_15350: pentaheme c-type cytochrome TorC [K03532]
- AL515_15340: molecular chaperone TorD [K03533]

Modules complete in this genome
- Serine biosynthesis, glycerate-3P => serine (M00020)
